One subsystem of EMBL GEMs Acetonema longum DSM 6540, a genome-scale metabolic model of Acetonema longum DSM 6540: 150 reactions and 94 genes.
The model file names no subsystems; reactions are grouped by the subsystem or pathway that their identifiers have in BiGG, VMH, KEGG or MetaCyc, so a group may be only a fragment of its pathway.

1. (R)-Propane-1,2-diol facilitated transport (periplasm)
   (R)-Propane-1,2-diol [periplasm] <=> (R)-Propane-1,2-diol [cytosol]

2. 2-Acyl-sn-glycero-3-phosphatidate (n-C12:0) transporter via facilitated diffusion (periplasm)
   2-dodecanoyl-sn-glycerol 3-phosphate [periplasm] => 2-dodecanoyl-sn-glycerol 3-phosphate [cytosol]
   Genes: WP_004093132.1

3. 2-Acyl-sn-glycero-3-phosphatidate (n-C14:0) transporter via facilitated diffusion (periplasm)
   2-tetradecanoyl-sn-glycerol 3-phosphate [periplasm] => 2-tetradecanoyl-sn-glycerol 3-phosphate [cytosol]
   Genes: WP_004093132.1

4. 2-Acyl-sn-glycero-3-phosphatidate (n-C14:1) transporter via facilitated diffusion (periplasm)
   2-tetradec-7-enoyl-sn-glycerol 3-phosphate [periplasm] => 2-tetradec-7-enoyl-sn-glycerol 3-phosphate [cytosol]
   Genes: WP_004093132.1

5. 2-Acyl-sn-glycero-3-phosphatidate (n-C16:0) transporter via facilitated diffusion (periplasm)
   2-hexadecanoyl-sn-glycerol 3-phosphate [periplasm] => 2-hexadecanoyl-sn-glycerol 3-phosphate [cytosol]
   Genes: WP_004093132.1

6. 2-Acyl-sn-glycero-3-phosphatidate (n-C16:1) transporter via facilitated diffusion (periplasm)
   2-hexadec-9-enoyl-sn-glycerol 3-phosphate [periplasm] => 2-hexadec-9-enoyl-sn-glycerol 3-phosphate [cytosol]
   Genes: WP_004093132.1

7. 2-Acyl-sn-glycero-3-phosphatidate (n-C18:0) transporter via facilitated diffusion (periplasm)
   2-octadecanoyl-sn-glycerol 3-phosphate [periplasm] => 2-octadecanoyl-sn-glycerol 3-phosphate [cytosol]
   Genes: WP_004093132.1

8. 2-Acyl-sn-glycero-3-phosphatidate (n-C18:1) transporter via facilitated diffusion (periplasm)
   2-octadec-11-enoyl-sn-glycerol 3-phosphate [periplasm] => 2-octadec-11-enoyl-sn-glycerol 3-phosphate [cytosol]
   Genes: WP_004093132.1

9. 2-Acyl-sn-glycero-3-phosphoethanolamine (n-C12:0) transporter via facilitated diffusion (periplasm)
   2-Acyl-sn-glycero-3-phosphoethanolamine (n-C12:0) [periplasm] => 2-Acyl-sn-glycero-3-phosphoethanolamine (n-C12:0) [cytosol]
   Genes: WP_004093132.1

10. 2-Acyl-sn-glycero-3-phosphoethanolamine (n-C14:0) transporter via facilitated diffusion (periplasm)
   2-Acyl-sn-glycero-3-phosphoethanolamine (n-C14:0) [periplasm] => 2-Acyl-sn-glycero-3-phosphoethanolamine (n-C14:0) [cytosol]
   Genes: WP_004093132.1

11. 2-Acyl-sn-glycero-3-phosphoethanolamine (n-C14:1) transporter via facilitated diffusion (periplasm)
   2-Acyl-sn-glycero-3-phosphoethanolamine (n-C14:1) [periplasm] => 2-Acyl-sn-glycero-3-phosphoethanolamine (n-C14:1) [cytosol]
   Genes: WP_004093132.1

12. 2-Acyl-sn-glycero-3-phosphoethanolamine (n-C16:0) transporter via facilitated diffusion (periplasm)
   2-Acyl-sn-glycero-3-phosphoethanolamine (n-C16:0) [periplasm] => 2-Acyl-sn-glycero-3-phosphoethanolamine (n-C16:0) [cytosol]
   Genes: WP_004093132.1

13. 2-Acyl-sn-glycero-3-phosphoethanolamine (n-C16:1) transporter via facilitated diffusion (periplasm)
   2-Acyl-sn-glycero-3-phosphoethanolamine (n-C16:1) [periplasm] => 2-Acyl-sn-glycero-3-phosphoethanolamine (n-C16:1) [cytosol]
   Genes: WP_004093132.1

14. 2-Acyl-sn-glycero-3-phosphoethanolamine (n-C18:0) transporter via facilitated diffusion (periplasm)
   2-Acyl-sn-glycero-3-phosphoethanolamine (n-C18:0) [periplasm] => 2-Acyl-sn-glycero-3-phosphoethanolamine (n-C18:0) [cytosol]
   Genes: WP_004093132.1

15. 2-Acyl-sn-glycero-3-phosphoethanolamine (n-C18:1) transporter via facilitated diffusion (periplasm)
   2-Acyl-sn-glycero-3-phosphoethanolamine (n-C18:1) [periplasm] => 2-Acyl-sn-glycero-3-phosphoethanolamine (n-C18:1) [cytosol]
   Genes: WP_004093132.1

16. 2-Acyl-sn-glycero-3-phosphoglycerol (n-C12:0) transporter via facilitated diffusion (periplasm)
   2-Acyl-sn-glycero-3-phosphoglycerol (n-C12:0) [periplasm] => 2-Acyl-sn-glycero-3-phosphoglycerol (n-C12:0) [cytosol]
   Genes: WP_004093132.1

17. 2-Acyl-sn-glycero-3-phosphoglycerol (n-C14:0) transporter via facilitated diffusion (periplasm)
   2-Acyl-sn-glycero-3-phosphoglycerol (n-C14:0) [periplasm] => 2-Acyl-sn-glycero-3-phosphoglycerol (n-C14:0) [cytosol]
   Genes: WP_004093132.1

18. 2-Acyl-sn-glycero-3-phosphoglycerol (n-C14:1) transporter via facilitated diffusion (periplasm)
   2-Acyl-sn-glycero-3-phosphoglycerol (n-C14:1) [periplasm] => 2-Acyl-sn-glycero-3-phosphoglycerol (n-C14:1) [cytosol]
   Genes: WP_004093132.1

19. 2-Acyl-sn-glycero-3-phosphoglycerol (n-C16:0) transporter via facilitated diffusion (periplasm)
   2-Acyl-sn-glycero-3-phosphoglycerol (n-C16:0) [periplasm] => 2-Acyl-sn-glycero-3-phosphoglycerol (n-C16:0) [cytosol]
   Genes: WP_004093132.1

20. 2-Acyl-sn-glycero-3-phosphoglycerol (n-C16:1) transporter via facilitated diffusion (periplasm)
   2-Acyl-sn-glycero-3-phosphoglycerol (n-C16:1) [periplasm] => 2-Acyl-sn-glycero-3-phosphoglycerol (n-C16:1) [cytosol]
   Genes: WP_004093132.1

21. 2-Acyl-sn-glycero-3-phosphoglycerol (n-C18:0) transporter via facilitated diffusion (periplasm)
   2-Acyl-sn-glycero-3-phosphoglycerol (n-C18:0) [periplasm] => 2-Acyl-sn-glycero-3-phosphoglycerol (n-C18:0) [cytosol]
   Genes: WP_004093132.1

22. 2-Acyl-sn-glycero-3-phosphoglycerol (n-C18:1) transporter via facilitated diffusion (periplasm)
   2-Acyl-sn-glycero-3-phosphoglycerol (n-C18:1) [periplasm] => 2-Acyl-sn-glycero-3-phosphoglycerol (n-C18:1) [cytosol]
   Genes: WP_004093132.1

23. 2DHGLCNkt tpp
   H+ [periplasm] + 2-Dehydro-D-gluconate [periplasm] => H+ [cytosol] + 2-Dehydro-D-gluconate [cytosol]

24. H+/Isovalerate symport (periplasm)
   H+ [periplasm] + 3-Methylbutanoic acid [periplasm] => H+ [cytosol] + 3-Methylbutanoic acid [cytosol]

25. 4 hydroxyphenylacetate transport in via proton symport periplasm
   H+ [periplasm] + 4-Hydroxyphenylacetate [periplasm] => H+ [cytosol] + 4-Hydroxyphenylacetate [cytosol]
   Genes: WP_004092154.1 or WP_004093731.1 or WP_004097052.1 or WP_004098101.1

26. 4-hydroxy-L-threonine transport
   H+ [periplasm] + 4-Hydroxy-L-threonine [periplasm] <=> 4-Hydroxy-L-threonine [cytosol] + H+ [cytosol]

27. 5-Dehydro-D-gluconate transport via proton symport, reversible (periplasm)
   5-Dehydro-D-gluconate [periplasm] + H+ [periplasm] <=> 5-Dehydro-D-gluconate [cytosol] + H+ [cytosol]

28. Acetoacetate transport via proton symport  (periplasm)
   Acetoacetate [periplasm] + H+ [periplasm] <=> Acetoacetate [cytosol] + H+ [cytosol]
   Genes: WP_004098013.1

29. Na+/Acetate symport (periplasm)
   Acetate [periplasm] + Sodium [periplasm] <=> Acetate [cytosol] + Sodium [cytosol]

30. D-alanyl-D-alanine (DalaDala) transport via ABC system (periplasm)
   ATP [cytosol] + H2O [cytosol] + D-Alanyl-D-alanine [periplasm] => ADP [cytosol] + D-Alanyl-D-alanine [cytosol] + H+ [cytosol] + Phosphate [cytosol]
   Genes: (WP_004092517.1 and WP_004092518.1 and WP_004095432.1 and WP_004095434.1 and WP_004095436.1) or (WP_004092517.1 and WP_004092518.1 and WP_004095434.1 and WP_004095436.1 and WP_040293121.1) or (WP_004092517.1 and WP_004095235.1 and WP_004095432.1 and WP_004095434.1 and WP_004095436.1) or (WP_004092517.1 and WP_004095432.1 and WP_004095434.1 and WP_004095436.1 and WP_004095438.1) or (WP_004092518.1 and WP_004573104.1 and WP_004573106.1 and WP_072031798.1 and WP_085944919.1) or (WP_004095434.1 and WP_004095438.1 and WP_004573106.1 and WP_072031798.1 and WP_085944919.1)

31. L-arginine transport via ABC system (periplasm), EC 3.6.3.21
   ATP [cytosol] + H2O [cytosol] + L-Arginine [periplasm] => ADP [cytosol] + L-Arginine [cytosol] + H+ [cytosol] + Phosphate [cytosol]
   Genes: WP_004098237.1 and WP_004098967.1

32. Arginine/agmatine antiport (periplasm)
   Agmatine [cytosol] + L-Arginine [periplasm] <=> L-Arginine [cytosol] + Agmatine [periplasm]

33. Arginine/ornithine antiporter (periplasm)
   Ornithine [cytosol] + L-Arginine [periplasm] <=> L-Arginine [cytosol] + Ornithine [periplasm]
   Genes: WP_004092026.1

34. Arsenite transporter via sodium antiport (periplasm)
   Arsenite [cytosol] + Sodium [periplasm] => Sodium [cytosol] + Arsenite [periplasm]
   Genes: WP_004098503.1

35. Arsenite efflux via ATP hydrolysis (periplasm), EC 3.6.3.16
   Arsenite [cytosol] + ATP [cytosol] + H2O [cytosol] => ADP [cytosol] + H+ [cytosol] + Phosphate [cytosol] + Arsenite [periplasm]
   Genes: WP_004093733.1

36. L-asparate transport via proton symport (3 H) (periplasm)
   L-Aspartate [periplasm] + 3 H+ [periplasm] => L-Aspartate [cytosol] + 3 H+ [cytosol]
   Genes: WP_004097407.1

37. L-aspartate transport in via proton symport (periplasm)
   L-Aspartate [periplasm] + H+ [periplasm] => L-Aspartate [cytosol] + H+ [cytosol]
   Genes: WP_004099054.1

38. Butanol transport via proton symport (periplasm)
   H+ [periplasm] + Butanol [periplasm] <=> H+ [cytosol] + Butanol [cytosol]

39. Butyrate transport via proton symport, reversible (periplasm)
   Butyrate (n-C4:0) [periplasm] + H+ [periplasm] <=> Butyrate (n-C4:0) [cytosol] + H+ [cytosol]
   Genes: WP_004098013.1

40. Benzoate transport in via proton symport (periplasm)
   H+ [periplasm] + Benzoate [periplasm] => H+ [cytosol] + Benzoate [cytosol]
   Genes: WP_004093801.1

41. Cellobiose transport via PEPPyr PTS
   Phosphoenolpyruvate [cytosol] + Cellobiose [extracellular space] => Pyruvate [cytosol] + 6pgg c [cytosol]
   Genes: (WP_004095706.1 and WP_004098054.1 and WP_004573143.1) or (WP_004093326.1 and WP_004095706.1 and WP_004098054.1 and WP_004098055.1 and WP_004573143.1)

42. L-Cysteinylglycine (Cys-Gly) transport via ABC system (periplasm)
   ATP [cytosol] + H2O [cytosol] + Cys-Gly [periplasm] => ADP [cytosol] + Cys-Gly [cytosol] + H+ [cytosol] + Phosphate [cytosol]
   Genes: (WP_004092518.1 and WP_004573104.1 and WP_004573106.1 and WP_072031798.1 and WP_085944919.1) or (WP_004095434.1 and WP_004095438.1 and WP_004573106.1 and WP_072031798.1 and WP_085944919.1)

43. Choline transport via proton symport (periplasm)
   Choline [periplasm] + H+ [periplasm] => Choline [cytosol] + H+ [cytosol]
   Genes: WP_004092759.1

44. CITt kt
   Citrate [periplasm] + H+ [periplasm] => Citrate [cytosol] + H+ [cytosol]
   Genes: WP_004573387.1

45. CO2 transporter via diffusion (periplasm)
   CO2 [periplasm] <=> CO2 [cytosol]
   Genes: none (spontaneous)

46. P-cresol transport out via proton antiport (periplasm)
   P-Cresol [cytosol] + H+ [periplasm] => H+ [cytosol] + P-Cresol [periplasm]

47. L-carnitine outward transport (H+ antiport)
   L-Carnitine [periplasm] + H+ [periplasm] <=> L-Carnitine [cytosol] + H+ [cytosol]

48. Carnitine/butyrobetaine antiporter (periplasm)
   Gamma-butyrobetaine [cytosol] + L-Carnitine [periplasm] => L-Carnitine [cytosol] + Gamma-butyrobetaine [periplasm]

49. Copper transport via ABC system (periplasm), EC 3.6.3.4
   ATP [cytosol] + H2O [cytosol] + Cu2+ [periplasm] => ADP [cytosol] + Cu2+ [cytosol] + H+ [cytosol] + Phosphate [cytosol]
   Genes: WP_004573032.1 and WP_004573033.1 and WP_083820994.1

50. D-alanine transport in via proton symport (periplasm)
   D-Alanine [periplasm] + H+ [periplasm] => D-Alanine [cytosol] + H+ [cytosol]

51. D-arabinose transport via proton antiport (periplasm)
   H+ [periplasm] + D Arabinose [cytosol] => H+ [cytosol] + D Arabinose [periplasm]
   Genes: WP_004097522.1

52. D-lactate transport via proton symport (periplasm)
   H+ [periplasm] + D-Lactate [periplasm] <=> H+ [cytosol] + D-Lactate [cytosol]
   Genes: WP_004095128.1

53. Ethanol reversible transport via diffusion (periplasm)
   Ethanol [periplasm] <=> Ethanol [cytosol]
   Genes: none (spontaneous)

54. Iron (II) transport via ABC system (GTP) (periplasm)
   GTP [cytosol] + H2O [cytosol] + Fe2+ [periplasm] => Fe2+ [cytosol] + GDP [cytosol] + H+ [cytosol] + Phosphate [cytosol]
   Genes: WP_004099739.1

55. Iron (III) transport via ABC system (GTP) (periplasm)
   GTP [cytosol] + H2O [cytosol] + Fe3+ [periplasm] => Fe3+ [cytosol] + GDP [cytosol] + H+ [cytosol] + Phosphate [cytosol]
   Genes: WP_004099739.1

56. Enterochelin transport (secretion)
   Enterochelin [cytosol] + H+ [periplasm] => H+ [cytosol] + Enterochelin [periplasm]
   Genes: WP_004092038.1

57. Fructose transport via PEP:Pyr PTS (f6p generating) (periplasm)
   Phosphoenolpyruvate [cytosol] + D-Fructose [periplasm] => D-Fructose 6-phosphate [cytosol] + Pyruvate [cytosol]
   Genes: WP_004091571.1 and WP_004091573.1 and WP_004091574.1 and WP_004093488.1

58. D-fructuronate transport via proton symport, reversible (periplasm)
   D-Fructuronate [periplasm] + H+ [periplasm] <=> D-Fructuronate [cytosol] + H+ [cytosol]

59. Fumarate transport via proton symport (3 H) (periplasm)
   Fumarate [periplasm] + 3 H+ [periplasm] => Fumarate [cytosol] + 3 H+ [cytosol]
   Genes: WP_004093235.1 or WP_004097407.1

60. Succinate:fumarate antiporter (periplasm)
   Succinate [cytosol] + Fumarate [periplasm] <=> Fumarate [cytosol] + Succinate [periplasm]
   Genes: WP_004093235.1 or WP_004097407.1

61. Succintate transport via proton symport (3 H) (periplasm)
   3 H+ [periplasm] + Succinate [periplasm] => 3 H+ [cytosol] + Succinate [cytosol]
   Genes: WP_004097407.1

62. Tartrate/succinate antiporter (periplasm)
   Succinate [cytosol] + L-tartrate [periplasm] <=> L-tartrate [cytosol] + Succinate [periplasm]
   Genes: WP_004095043.1

63. D-galactonate transport via proton symport (periplasm)
   D-Galactonate [periplasm] + H+ [periplasm] => D-Galactonate [cytosol] + H+ [cytosol]
   Genes: WP_004093731.1

64. D-galactarte transport via proton symport, reversible (periplasm)
   D-Galactarate [periplasm] + H+ [periplasm] <=> D-Galactarate [cytosol] + H+ [cytosol]
   Genes: WP_004096951.1

65. D-glucose transport via PEP:Pyr PTS (periplasm)
   Phosphoenolpyruvate [cytosol] + D-Glucose [periplasm] => D-Glucose 6-phosphate [cytosol] + Pyruvate [cytosol]
   Genes: (WP_004093488.1 and WP_004095270.1) or (WP_004091571.1 and WP_004091573.1 and WP_004091574.1 and WP_004093488.1)

66. D-glucarate transport via proton symport, reversible (periplasm)
   D-Glucarate [periplasm] + H+ [periplasm] <=> D-Glucarate [cytosol] + H+ [cytosol]
   Genes: WP_004096951.1

67. D-glucuronate transport via proton symport, reversible (periplasm)
   D-Glucuronate [periplasm] + H+ [periplasm] <=> D-Glucuronate [cytosol] + H+ [cytosol]

68. L-glutamine transport via ABC system (periplasm), EC 3.6.3.21
   ATP [cytosol] + H2O [cytosol] + L-Glutamine [periplasm] => ADP [cytosol] + L-Glutamine [cytosol] + H+ [cytosol] + Phosphate [cytosol]
   Genes: (WP_004098237.1 and WP_004098967.1) or (WP_004093396.1 and WP_004098237.1 and WP_004098967.1) or (WP_004093396.1 and WP_004098967.1 and WP_004098970.1) or (WP_004098237.1 and WP_004098967.1 and WP_040293808.1) or (WP_004098967.1 and WP_004098970.1 and WP_040293808.1)

69. L-glutamate transport via proton symport, reversible (periplasm)
   L-Glutamate [periplasm] + H+ [periplasm] <=> L-Glutamate [cytosol] + H+ [cytosol]
   Genes: WP_004099054.1

70. D-glycerate transport via proton symport, reversible (periplasm)
   (R)-Glycerate [periplasm] + H+ [periplasm] <=> (R)-Glycerate [cytosol] + H+ [cytosol]
   Genes: WP_004096951.1

71. Glycolate transport via proton symport, reversible (periplasm)
   Glycolate [periplasm] + H+ [periplasm] <=> Glycolate [cytosol] + H+ [cytosol]
   Genes: WP_004095128.1

72. Glycerol transport via channel (periplasm)
   Glycerol [cytosol] <=> Glycerol [periplasm]
   Genes: none (spontaneous)

73. Guanine transport via diffusion (periplasm)
   Guanine [periplasm] <=> Guanine [cytosol]

74. H2O transport via diffusion (periplasm)
   H2O [periplasm] <=> H2O [cytosol]
   Genes: none (spontaneous)

75. H2s transport (periplasm)
   Hydrogen sulfide [cytosol] => Hydrogen sulfide [periplasm]
   Genes: none (spontaneous)

76. Hydrogen transport diffusion (periplasm)
   H2 [periplasm] <=> H2 [cytosol]
   Genes: none (spontaneous)

77. Hexanoate transport via proton symport, reversible (periplasm)
   H+ [periplasm] + Hexanoate (n-C6:0) [periplasm] <=> H+ [cytosol] + Hexanoate (n-C6:0) [cytosol]
   Genes: WP_004098013.1

78. L-histidine transport via ABC system (periplasm), EC 3.6.3.21
   ATP [cytosol] + H2O [cytosol] + L-Histidine [periplasm] => ADP [cytosol] + H+ [cytosol] + L-Histidine [cytosol] + Phosphate [cytosol]
   Genes: WP_004098237.1 and WP_004098967.1

79. L-histidine reversible transport via proton symport (periplasm)
   H+ [periplasm] + L-Histidine [periplasm] <=> H+ [cytosol] + L-Histidine [cytosol]
   Genes: WP_004094258.1

80. Hypoxanthine transport (periplasm)
   Hypoxanthine [periplasm] <=> Hypoxanthine [cytosol]

81. ICITt kt
   H+ [periplasm] + Isocitrate [periplasm] <=> H+ [cytosol] + Isocitrate [cytosol]
   Genes: WP_004573387.1

82. L-isoleucine transport via ABC system (periplasm)
   ATP [cytosol] + H2O [cytosol] + L-Isoleucine [periplasm] => ADP [cytosol] + H+ [cytosol] + L-Isoleucine [cytosol] + Phosphate [cytosol]
   Genes: WP_004094666.1 and WP_004094674.1 and WP_004094956.1 and WP_004094961.1 and WP_040292963.1

83. KDO(2)-lipid IV A transport via ABC system (periplasm)
   ATP [cytosol] + H2O [cytosol] + KDO(2)-lipid IV(A) [cytosol] => ADP [cytosol] + H+ [cytosol] + Phosphate [cytosol] + KDO(2)-lipid IV(A) [periplasm]
   Genes: WP_004092585.1 or WP_004097337.1 or WP_004098263.1

84. L-alanyl-L-glutamate transport in via proton symport (periplasm)
   L-alanine-L-glutamate [periplasm] + H+ [periplasm] => L-alanine-L-glutamate [cytosol] + H+ [cytosol]

85. L-leucine transport via ABC system (periplasm)
   ATP [cytosol] + H2O [cytosol] + L-Leucine [periplasm] => ADP [cytosol] + H+ [cytosol] + L-Leucine [cytosol] + Phosphate [cytosol]
   Genes: WP_004094666.1 and WP_004094674.1 and WP_004094956.1 and WP_004094961.1 and WP_040292963.1

86. L-lactate reversible transport via proton symport (periplasm)
   H+ [periplasm] + L-Lactate [periplasm] <=> H+ [cytosol] + L-Lactate [cytosol]
   Genes: WP_004095128.1

87. L-Lyxose transport via proton symport (periplasm)
   H+ [periplasm] + L-Lyxose [periplasm] => H+ [cytosol] + L-Lyxose [cytosol]

88. Malate transport via proton symport (3 H) (periplasm)
   3 H+ [periplasm] + L-Malate [periplasm] => 3 H+ [cytosol] + L-Malate [cytosol]
   Genes: WP_004097407.1

89. Melibiose transport in via antiport (periplasm)
   Melibiose [cytosol] + H+ [periplasm] => H+ [cytosol] + Melibiose [periplasm]

90. Methanol reversible transport via diffusion (periplasm)
   Methanol [periplasm] <=> Methanol [cytosol]
   Genes: none (spontaneous)

91. Nitrogen exchange, diffusion (periplasm)
   Nitrogen [periplasm] <=> Nitrogen [cytosol]

92. Nitrate transport in via proton symport (periplasm)
   H+ [periplasm] + Nitrate [periplasm] => H+ [cytosol] + Nitrate [cytosol]

93. Oxalate:Formate antiporter (periplasm)
   Formate [cytosol] + Oxalate [periplasm] <=> Oxalate [cytosol] + Formate [periplasm]
   Genes: WP_004095396.1

94. Phosphatidate transport via ABC system (n-C12:0, periplasm)
   ATP [cytosol] + H2O [cytosol] + 1,2-didodecanoyl-sn-glycerol 3-phosphate [cytosol] => ADP [cytosol] + H+ [cytosol] + Phosphate [cytosol] + 1,2-didodecanoyl-sn-glycerol 3-phosphate [periplasm]
   Genes: WP_004092585.1 or WP_004097337.1 or WP_004098263.1

95. Phosphatidate transport via ABC system (n-C14:0, periplasm)
   ATP [cytosol] + H2O [cytosol] + 1,2-ditetradecanoyl-sn-glycerol 3-phosphate [cytosol] => ADP [cytosol] + H+ [cytosol] + Phosphate [cytosol] + 1,2-ditetradecanoyl-sn-glycerol 3-phosphate [periplasm]
   Genes: WP_004092585.1 or WP_004097337.1 or WP_004098263.1

96. Phosphatidate transport via ABC system (n-C14:1, periplasm)
   ATP [cytosol] + H2O [cytosol] + 1,2-ditetradec-7-enoyl-sn-glycerol 3-phosphate [cytosol] => ADP [cytosol] + H+ [cytosol] + Phosphate [cytosol] + 1,2-ditetradec-7-enoyl-sn-glycerol 3-phosphate [periplasm]
   Genes: WP_004092585.1 or WP_004097337.1 or WP_004098263.1

97. Phosphatidate transport via ABC system (n-C16:0, periplasm)
   ATP [cytosol] + H2O [cytosol] + 1,2-dihexadecanoyl-sn-glycerol 3-phosphate [cytosol] => ADP [cytosol] + H+ [cytosol] + Phosphate [cytosol] + 1,2-dihexadecanoyl-sn-glycerol 3-phosphate [periplasm]
   Genes: WP_004092585.1 or WP_004097337.1 or WP_004098263.1

98. Phosphatidate transport via ABC system (n-C16:1, periplasm)
   ATP [cytosol] + H2O [cytosol] + 1,2-dihexadec-9-enoyl-sn-glycerol 3-phosphate [cytosol] => ADP [cytosol] + H+ [cytosol] + Phosphate [cytosol] + 1,2-dihexadec-9-enoyl-sn-glycerol 3-phosphate [periplasm]
   Genes: WP_004092585.1 or WP_004097337.1 or WP_004098263.1

99. Phosphatidate transport via ABC system (n-C18:0, periplasm)
   ATP [cytosol] + H2O [cytosol] + 1,2-dioctadecanoyl-sn-glycerol 3-phosphate [cytosol] => ADP [cytosol] + H+ [cytosol] + Phosphate [cytosol] + 1,2-dioctadecanoyl-sn-glycerol 3-phosphate [periplasm]
   Genes: WP_004092585.1 or WP_004097337.1 or WP_004098263.1

100. Phosphatidate transport via ABC system (n-C18:1, periplasm)
   ATP [cytosol] + H2O [cytosol] + 1,2-dioctadec-11-enoyl-sn-glycerol 3-phosphate [cytosol] => ADP [cytosol] + H+ [cytosol] + Phosphate [cytosol] + 1,2-dioctadec-11-enoyl-sn-glycerol 3-phosphate [periplasm]
   Genes: WP_004092585.1 or WP_004097337.1 or WP_004098263.1

101. Phenylacetic acid transport via sodium symport MSF
   Sodium [periplasm] + Phenylacetic acid [periplasm] <=> Sodium [cytosol] + Phenylacetic acid [cytosol]

102. Phosphatidylethanolamine transport via ABC system (n-C12:0, periplasm)
   ATP [cytosol] + H2O [cytosol] + Phosphatidylethanolamine (didodecanoyl, n-C12:0) [cytosol] => ADP [cytosol] + H+ [cytosol] + Phosphate [cytosol] + Phosphatidylethanolamine (didodecanoyl, n-C12:0) [periplasm]
   Genes: WP_004092585.1 or WP_004097337.1 or WP_004098263.1 or WP_004098686.1

103. Phosphatidylethanolamine transport via ABC system (n-C14:0, periplasm)
   ATP [cytosol] + H2O [cytosol] + Phosphatidylethanolamine (ditetradecanoyl, n-C14:0) [cytosol] => ADP [cytosol] + H+ [cytosol] + Phosphate [cytosol] + Phosphatidylethanolamine (ditetradecanoyl, n-C14:0) [periplasm]
   Genes: WP_004092585.1 or WP_004097337.1 or WP_004098263.1

104. Phosphatidylethanolamine transport via ABC system (n-C14:1, periplasm)
   ATP [cytosol] + H2O [cytosol] + Phosphatidylethanolamine (ditetradec-7-enoyl, n-C14:1) [cytosol] => ADP [cytosol] + H+ [cytosol] + Phosphate [cytosol] + Phosphatidylethanolamine (ditetradec-7-enoyl, n-C14:1) [periplasm]
   Genes: WP_004092585.1 or WP_004097337.1 or WP_004098263.1

105. Phosphatidylethanolamine transport via ABC system (n-C16:0, periplasm)
   ATP [cytosol] + H2O [cytosol] + Phosphatidylethanolamine (dihexadecanoyl, n-C16:0) [cytosol] => ADP [cytosol] + H+ [cytosol] + Phosphate [cytosol] + Phosphatidylethanolamine (dihexadecanoyl, n-C16:0) [periplasm]
   Genes: WP_004092585.1 or WP_004097337.1 or WP_004098263.1 or WP_004098686.1

106. Phosphatidylethanolamine transport via ABC system (n-C16:1, periplasm)
   ATP [cytosol] + H2O [cytosol] + Phosphatidylethanolamine (dihexadec-9enoyl, n-C16:1) [cytosol] => ADP [cytosol] + H+ [cytosol] + Phosphate [cytosol] + Phosphatidylethanolamine (dihexadec-9enoyl, n-C16:1) [periplasm]
   Genes: WP_004092585.1 or WP_004097337.1 or WP_004098263.1 or WP_004098686.1

107. Phosphatidylethanolamine transport via ABC system (n-C18:0, periplasm)
   ATP [cytosol] + H2O [cytosol] + Phosphatidylethanolamine (dioctadecanoyl, n-C18:0) [cytosol] => ADP [cytosol] + H+ [cytosol] + Phosphate [cytosol] + Phosphatidylethanolamine (dioctadecanoyl, n-C18:0) [periplasm]
   Genes: WP_004092585.1 or WP_004097337.1 or WP_004098263.1 or WP_004098686.1

108. Phosphatidylethanolamine transport via ABC system (n-C18:1, periplasm)
   ATP [cytosol] + H2O [cytosol] + Phosphatidylethanolamine (dioctadec-11-enoyl, n-C18:1) [cytosol] => ADP [cytosol] + H+ [cytosol] + Phosphate [cytosol] + Phosphatidylethanolamine (dioctadec-11-enoyl, n-C18:1) [periplasm]
   Genes: WP_004092585.1 or WP_004097337.1 or WP_004098263.1 or WP_004098686.1

109. Phosphatidylglycerol transport via ABC system (n-C12:0, periplasm)
   ATP [cytosol] + H2O [cytosol] + Phosphatidylglycerol (didodecanoyl, n-C12:0) [cytosol] => ADP [cytosol] + H+ [cytosol] + Phosphate [cytosol] + Phosphatidylglycerol (didodecanoyl, n-C12:0) [periplasm]
   Genes: WP_004092585.1 or WP_004097337.1 or WP_004098263.1

110. Phosphatidylglycerol transport via ABC system (n-C14:0, periplasm)
   ATP [cytosol] + H2O [cytosol] + Phosphatidylglycerol (ditetradecanoyl, n-C14:0) [cytosol] => ADP [cytosol] + H+ [cytosol] + Phosphate [cytosol] + Phosphatidylglycerol (ditetradecanoyl, n-C14:0) [periplasm]
   Genes: WP_004092585.1 or WP_004097337.1 or WP_004098263.1

111. Phosphatidylglycerol transport via ABC system (n-C14:1, periplasm)
   ATP [cytosol] + H2O [cytosol] + Phosphatidylglycerol (ditetradec-7-enoyl, n-C14:1) [cytosol] => ADP [cytosol] + H+ [cytosol] + Phosphate [cytosol] + Phosphatidylglycerol (ditetradec-7-enoyl, n-C14:1) [periplasm]
   Genes: WP_004092585.1 or WP_004097337.1 or WP_004098263.1

112. Phosphatidylglycerol transport via ABC system (n-C16:0, periplasm)
   ATP [cytosol] + H2O [cytosol] + Phosphatidylglycerol (dihexadecanoyl, n-C16:0) [cytosol] => ADP [cytosol] + H+ [cytosol] + Phosphate [cytosol] + Phosphatidylglycerol (dihexadecanoyl, n-C16:0) [periplasm]
   Genes: WP_004092585.1 or WP_004097337.1 or WP_004098263.1

113. Phosphatidylglycerol transport via ABC system (n-C16:1, periplasm)
   ATP [cytosol] + H2O [cytosol] + Phosphatidylglycerol (dihexadec-9-enoyl, n-C16:1) [cytosol] => ADP [cytosol] + H+ [cytosol] + Phosphate [cytosol] + Phosphatidylglycerol (dihexadec-9-enoyl, n-C16:1) [periplasm]
   Genes: WP_004092585.1 or WP_004097337.1 or WP_004098263.1

114. Phosphatidylglycerol transport via ABC system (n-C18:0, periplasm)
   ATP [cytosol] + H2O [cytosol] + Phosphatidylglycerol (dioctadecanoyl, n-C18:0) [cytosol] => ADP [cytosol] + H+ [cytosol] + Phosphate [cytosol] + Phosphatidylglycerol (dioctadecanoyl, n-C18:0) [periplasm]
   Genes: WP_004092585.1 or WP_004097337.1 or WP_004098263.1

115. Phosphatidylglycerol transport via ABC system (n-C18:1, periplasm)
   ATP [cytosol] + H2O [cytosol] + Phosphatidylglycerol (dioctadec-11-enoyl, n-C18:1) [cytosol] => ADP [cytosol] + H+ [cytosol] + Phosphate [cytosol] + Phosphatidylglycerol (dioctadec-11-enoyl, n-C18:1) [periplasm]
   Genes: WP_004092585.1 or WP_004097337.1 or WP_004098263.1

116. Phosphatidylglycerophosphate transport via ABC system (n-C16:0, periplasm)
   ATP [cytosol] + H2O [cytosol] + Phosphatidylglycerophosphate (dihexadecanoyl, n-C16:0) [cytosol] => ADP [cytosol] + H+ [cytosol] + Phosphate [cytosol] + Phosphatidylglycerophosphate (dihexadecanoyl, n-C16:0) [periplasm]
   Genes: WP_004092585.1 or WP_004097337.1 or WP_004098263.1 or WP_004098686.1

117. Protoheme transport via ABC system (periplasm), EC 3.6.3.41
   ATP [cytosol] + H2O [cytosol] + Protoheme [cytosol] => ADP [cytosol] + H+ [cytosol] + Phosphate [cytosol] + Protoheme [periplasm]
   Genes: WP_004098564.1 and WP_004098572.1 and WP_083821141.1

118. L-phenylalanine reversible transport via proton symport (periplasm)
   H+ [periplasm] + L-Phenylalanine [periplasm] <=> H+ [cytosol] + L-Phenylalanine [cytosol]
   Genes: WP_004094258.1 or WP_004098261.1 or WP_004573023.1

119. Inorganic diphosphatase (one proton translocation) (periplasm), EC 3.6.1.1
   H2O [cytosol] + Diphosphate [cytosol] => 2 Phosphate [cytosol] + H+ [periplasm]
   Genes: WP_004573216.1

120. Propanal transport via channel (periplasm)
   Propanal [cytosol] <=> Propanal [periplasm]

121. Na+/Propionate symporter (periplasm)
   Sodium [periplasm] + Propionate (n-C3:0) [periplasm] => Sodium [cytosol] + Propionate (n-C3:0) [cytosol]
   Genes: WP_040293611.1

122. L-Prolinylglycine (Pro-Gly) transport via ABC system (periplasm)
   ATP [cytosol] + H2O [cytosol] + L-Prolinylglycine [periplasm] => ADP [cytosol] + H+ [cytosol] + Phosphate [cytosol] + L-Prolinylglycine [cytosol]
   Genes: (WP_004092518.1 and WP_004573104.1 and WP_004573106.1 and WP_072031798.1 and WP_085944919.1) or (WP_004095434.1 and WP_004095438.1 and WP_004573106.1 and WP_072031798.1 and WP_085944919.1)

123. L-proline reversible transport via proton symport (periplasm)
   H+ [periplasm] + L-Proline [periplasm] <=> H+ [cytosol] + L-Proline [cytosol]

124. Na+/Proline-L symporter (periplasm)
   Sodium [periplasm] + L-Proline [periplasm] => Sodium [cytosol] + L-Proline [cytosol]
   Genes: WP_040293611.1

125. Putrescine transport via ABC system (periplasm), EC 3.6.3.31
   ATP [cytosol] + H2O [cytosol] + Putrescine [periplasm] => ADP [cytosol] + H+ [cytosol] + Phosphate [cytosol] + Putrescine [cytosol]
   Genes: WP_004100201.1

126. Putrescine transport in via proton symport
   H+ [periplasm] + Putrescine [periplasm] => H+ [cytosol] + Putrescine [cytosol]
   Genes: WP_040293057.1

127. D-ribose transport via ABC system (periplasm), EC 3.6.3.17
   ATP [cytosol] + H2O [cytosol] + D-Ribose [periplasm] => ADP [cytosol] + H+ [cytosol] + Phosphate [cytosol] + D-Ribose [cytosol]
   Genes: WP_004573019.1 or (WP_004097534.1 and WP_004097541.1 and WP_004573019.1 and WP_050807033.1)

128. Salicin transport via PEPPyr  periplasm
   Phosphoenolpyruvate [cytosol] + Salicin [periplasm] => Pyruvate [cytosol] + Salicin 6-phosphate [cytosol]

129. L-serine reversible transport via proton symport (periplasm)
   H+ [periplasm] + L-Serine [periplasm] <=> H+ [cytosol] + L-Serine [cytosol]
   Genes: WP_004098889.1

130. L-serine via sodium symport (periplasm)
   Sodium [periplasm] + L-Serine [periplasm] => Sodium [cytosol] + L-Serine [cytosol]
   Genes: WP_004097501.1

131. Spermidine transport out via proton antiport (periplasm)
   Spermidine [cytosol] + H+ [periplasm] => H+ [cytosol] + Spermidine [periplasm]
   Genes: WP_004094052.1 and WP_004096877.1

132. D Tartrate facilitated transport periplasm
   D-tartrate [periplasm] <=> D-tartrate [cytosol]

133. D-tartrate transport via proton symport (3 H) (periplasm)
   3 H+ [periplasm] + D-tartrate [periplasm] => 3 H+ [cytosol] + D-tartrate [cytosol]
   Genes: WP_004097407.1

134. L-threonine  via sodium symport (periplasm)
   Sodium [periplasm] + L-Threonine [periplasm] => Sodium [cytosol] + L-Threonine [cytosol]
   Genes: WP_004097501.1

135. Toluene transport via diffusion
   Toluene [periplasm] <=> Toluene [cytosol]

136. L-tryptophan reversible transport via proton symport (periplasm)
   H+ [periplasm] + L-Tryptophan [periplasm] <=> H+ [cytosol] + L-Tryptophan [cytosol]
   Genes: WP_004094258.1 or WP_004098261.1

137. L-tyrosine reversible transport via proton symport (periplasm)
   H+ [periplasm] + L-Tyrosine [periplasm] <=> H+ [cytosol] + L-Tyrosine [cytosol]
   Genes: WP_004094258.1 or WP_004098261.1 or WP_004573023.1

138. UHBZ1t LPAREN pp RPAREN
   H+ [periplasm] + 4-Hydroxybenzoate [periplasm] <=> 4-Hydroxybenzoate [cytosol] + H+ [cytosol]

139. L-valine transport via ABC system (periplasm)
   ATP [cytosol] + H2O [cytosol] + L-Valine [periplasm] => ADP [cytosol] + H+ [cytosol] + Phosphate [cytosol] + L-Valine [cytosol]
   Genes: WP_004094666.1 and WP_004094674.1 and WP_004094956.1 and WP_004094961.1 and WP_040292963.1

140. Arsenate reversible transport via symport (periplasm)
   H+ [periplasm] + Arsenate [periplasm] <=> Arsenate [cytosol] + H+ [cytosol]
   Genes: WP_004099195.1

141. Arsenate transporter via sodium antiport (periplasm)
   Arsenate [cytosol] + Sodium [periplasm] => Sodium [cytosol] + Arsenate [periplasm]
   Genes: WP_004098503.1

142. L-cysteine uptake via ABC system (periplasm), EC 3.6.3.21
   ATP [cytosol] + H2O [cytosol] + L-Cysteine [periplasm] => ADP [cytosol] + L-Cysteine [cytosol] + H+ [cytosol] + Phosphate [cytosol]
   Genes: WP_004094204.1 and WP_004094206.1 and WP_004095350.1

143. L-cysteine export via facilitated transport
   L-Cysteine [cytosol] => L-Cysteine [periplasm]
   Genes: WP_004093141.1

144. Glutathione export via ABC system (cytoplasm to periplasm)
   ATP [cytosol] + Reduced glutathione [cytosol] + H2O [cytosol] => ADP [cytosol] + H+ [cytosol] + Phosphate [cytosol] + Reduced glutathione [periplasm]
   Genes: WP_004098684.1

145. Reduced glutathione via ABC system (periplasm)
   ATP [cytosol] + H2O [cytosol] + Reduced glutathione [periplasm] => ADP [cytosol] + Reduced glutathione [cytosol] + H+ [cytosol] + Phosphate [cytosol]
   Genes: WP_004095436.1 and WP_004573104.1 and WP_004573105.1 and WP_085944919.1

146. Indole transport via proton symport, irreversible (periplasm)
   H+ [cytosol] + Indole [cytosol] => H+ [periplasm] + Indole [periplasm]
   Genes: WP_004095061.1 or (WP_004093952.1 and WP_004095058.1) or (WP_004093952.1 and WP_004097139.1) or (WP_004091868.1 and WP_004093952.1 and WP_004094913.1) or (WP_004091868.1 and WP_004093952.1 and WP_004097139.1)

147. Indole transport via proton symport, reversible (periplasm)
   H+ [periplasm] + Indole [periplasm] <=> H+ [cytosol] + Indole [cytosol]

148. L-lysine transport via ABC system (periplasm), EC 3.6.3.21
   ATP [cytosol] + H2O [cytosol] + L-Lysine [periplasm] => ADP [cytosol] + H+ [cytosol] + L-Lysine [cytosol] + Phosphate [cytosol]
   Genes: WP_004098237.1 and WP_004098967.1

149. L-lysine transport out via proton antiport (cytoplasm to periplasm)
   L-Lysine [cytosol] + H+ [periplasm] => H+ [cytosol] + L-Lysine [periplasm]
   Genes: WP_004100214.1

150. L-lysine transport in via proton symport (periplasm)
   H+ [periplasm] + L-Lysine [periplasm] => H+ [cytosol] + L-Lysine [cytosol]
   Genes: WP_004093155.1

Subsystem: Transport, Inner Membrane